Organism: Alcaligenes faecalis
Category: Metabolite Pathway / Metabolic
Propagated by homology from SMP0653532

Description
The metabolism of 1-Acyl-sn-glycero-3-phosphoethanolamine compounds represents a tightly coordinated sequence of biosynthetic and degradative processes that connect lipid metabolism with central carbon pathways such as glycolysis. The pathway typically begins with the formation of glycerol 3-phosphate, generated through the NADPH-dependent reduction of dihydroxyacetone phosphate (DHAP) by glycerol-3-phosphate dehydrogenase, linking the lipid pathway to glycolytic intermediates. This glycerol 3-phosphate then serves as a foundational scaffold for phospholipid biosynthesis. In the first acylation step, glycerol-3-phosphate acyltransferase transfers an acyl group from a corresponding acyl-CoA (such as lauroyl-, myristoyl-, or palmitoyl-CoA) to the sn-1 position, producing a lysophosphatidic acid (LysoPA) species. A second acyl chain, typically unsaturated, is added at the sn-2 position by 1-acylglycerol-3-phosphate O-acyltransferase, forming a fully acylated phosphatidic acid (PA). This PA is then activated by CDP-diglyceride synthetase using cytidine triphosphate (CTP) to yield CDP-diacylglycerol (CDP-DG), a key intermediate in the biosynthesis of phospholipids. Through the action of phosphatidylserine synthase, L-serine is incorporated to form phosphatidylserine (PS), which is subsequently decarboxylated by phosphatidylserine decarboxylase to produce phosphatidylethanolamine (PE). This PE can then undergo N-acylation of its ethanolamine headgroup, catalyzed by phospholipase A1, which transfers an additional acyl group (often saturated) from an acyl-CoA to form 1-Acyl-sn-glycero-3-phosphoethanolamine (N-acyl-PE). At this point, the N-acyl-PE molecule may function as a membrane-associated signaling or structural lipid. However, it can also be routed back into central metabolism. Glycerophosphoryl diester phosphodiesterase hydrolyzes the compound to yield 1-acyl-sn-glycerol 3-phosphate, ethanolamine, and a proton. The liberated ethanolamine is further catabolized by ethanolamine ammonia-lyase, which converts it into acetaldehyde and ammonia. Acetaldehyde is then oxidized by acetaldehyde dehydrogenase in the presence of NAD⁺ and Coenzyme A to form acetyl-CoA, a core metabolic intermediate that feeds directly into the TCA cycle or glycolysis via the acetyl-CoA.

Pathway: 2-Acyl-sn-glycero-3-phosphoglycerol (N-C14:0) metabolism (SMP0694996)